A KEGG organism pathway
Organism: Sphingomonas sp. So64.6b (Prokaryotes > Bacteria > Alphaproteobacteria > Sphingomonas)
The steps and any description are KEGG's general ones. This genome's genes are matched to them by orthology.
Only part of this genome's gene assignments is listed here.

Reactions
7-Methyl-3-oxo-6-octenoyl-CoA => 5-Methylhex-4-enoyl-CoA. 7-Methyl-3-oxo-6-octenoyl-CoA + CoA <=> 5-Methylhex-4-enoyl-CoA + Acetyl-CoA (R08091, EC 2.3.1.16). Catalysed by acetyl-CoA acyltransferase: G4G27_04545.
5-Methyl-3-oxo-4-hexenoyl-CoA => 3-Methylcrotonyl-CoA. 5-Methyl-3-oxo-4-hexenoyl-CoA + CoA <=> 3-Methylcrotonyl-CoA + Acetyl-CoA (R08095, EC 2.3.1.16). Catalysed by acetyl-CoA acyltransferase: G4G27_04545.

The pathway described above: Pinene, camphor and geraniol degradation - Sphingomonas sp. So64.6b
KEGG pathway spso00907
Class: Metabolism > Metabolism of terpenoids and polyketides
